Th2_SpecificModel_matlab (HelikarLab/COMO): Beta-Alanine metabolism
Organism: Homo sapiens
7 reactions and 10 genes.

- 2-Oxoglutarate + Beta-Alanine <=> L-Glutamate + 3-Oxopropanoate in the mitochondrion. 3-Aminopropanoate:2-oxoglutarate aminotransferase (m) (EC 2.6.19.4), encoded by ABAT.
- H2O + Oxygen + Spermine => Beta-Aminopropion Aldehyde + Hydrogen Peroxide + Spermidine in the cytoplasm. HMR_4078 (EC 1.5.3.17), no gene assigned.
- Beta-Aminopropion Aldehyde + H2O + NAD+ => Beta-Alanine + 2 H+ + NADH in the cytoplasm. Beta-Aminopropion aldehyde NAD+ oxidoreductase (EC 1.2.1.36), encoded by ALDH1A2 or ALDH7A1 or ALDH1A1 or ALDH3A2 or ALDH9A1.
- Beta-Aminopropion Aldehyde + H2O + NADP+ => Beta-Alanine + 2 H+ + NADPH in the cytoplasm. Aldehyde Dehydrogenase (NAD+) (EC 1.2.1.3), encoded by ALDH3A2 or ALDH2 or ALDH1B1 or ALDH9A1 or ALDH7A1.
- H2O + Oxygen + Spermidine => Trimethylenediaminium + 4-Aminobutanal + Hydrogen Peroxide in the cytoplasm. Spermidine:(acceptor) oxidoreductase (EC 1.5.99.6), no gene assigned.
- 4-Aminobutanal + H2O + NAD+ => 4-Aminobutanoate + 2 H+ + NADH in the cytoplasm. Aminobutyraldehyde dehydrogenase (EC 1.2.1.19), encoded by ALDH9A1.
- Carnosine + H2O => Beta-Alanine + L-Histidine in the cytoplasm. Nalpha-(beta-alanyl)-L-histidine hydrolase IR (EC 3.4.13.3), encoded by CNDP1 or CNDP2. NAME        Nalpha-(beta-alanyl)-L-histidine hydrolase DEFINITION  Carnosine + H2O <=> beta-Alanine + L-Histidine SAB made irreversible for human

Genes: ALDH9A1, ABAT, ALDH1A2, ALDH7A1, ALDH1A1, ALDH3A2, ALDH2, ALDH1B1, CNDP1, CNDP2